Cardiolipin Biosynthesis CL(i-12:0/14:0/a-15:0/19:0) (SMP0310092)

Organism: Mus musculus
Category: Metabolite Pathway / Metabolic

Summary:
Cardiolipin (CL) is an important component of the inner mitochondrial membrane where it constitutes about 20% of the total lipid composition. It is essential for the optimal function of numerous enzymes that are involved in mitochondrial energy metabolism (Wikipedia). Cardiolipin biosynthesis occurs mainly in the mitochondria, but there also exists an alternative synthesis route for CDP-diacylglycerol that takes place in the endoplasmic reticulum. This second route may supplement this pathway. All membrane-localized enzymes are coloured dark green in the image. First, dihydroxyacetone phosphate (or glycerone phosphate) from glycolysis is used by the cytosolic enzyme glycerol-3-phosphate dehydrogenase [NAD(+)] to synthesize sn-glycerol 3-phosphate. Second, the mitochondrial outer membrane enzyme glycerol-3-phosphate acyltransferase esterifies an acyl-group to the sn-1 position of sn-glycerol 3-phosphate to form 1-acyl-sn-glycerol 3-phosphate (lysophosphatidic acid or LPA). Third, the enzyme 1-acyl-sn-glycerol-3-phosphate acyltransferase converts LPA into phosphatidic acid (PA or 1,2-diacyl-sn-glycerol 3-phosphate) by esterifying an acyl-group to the sn-2 position of the glycerol backbone. PA is then transferred to the inner mitochondrial membrane to continue cardiolipin synthesis. Fourth, magnesium-dependent phosphatidate cytidylyltransferase catalyzes the conversion of PA into CDP-diacylglycerol. Fifth, CDP-diacylglycerol--glycerol-3-phosphate 3-phosphatidyltransferase synthesizes phosphatidylglycerophosphate (PGP). Sixth, phosphatidylglycerophosphatase and protein-tyrosine phosphatase dephosphorylates PGP to form phosphatidylglycerol (PG). Last, cardiolipin synthase catalyzes the synthesis of cardiolipin by transferring a phosphatidyl group from a second CDP-diacylglycerol to PG. It requires a divalent metal cation cofactor.

Proteins:
Glycerol-3-phosphate dehydrogenase [NAD(+)], cytoplasmic (Gpd1, P13707); Glycerol-3-phosphate dehydrogenase [NAD(+)], cytoplasmic (Gpd1, Q5DTS5); 1-Acyl-sn-glycerol-3-phosphate acyltransferase epsilon (Agpat5, Q9D1E8); 1-acyl-sn-glycerol-3-phosphate acyltransferase epsilon (Agpat5, Q8CGN6); Phosphatidate cytidylyltransferase 2 (Cds2, Q99L43); Phosphatidate cytidylyltransferase 2 (Cds2, Q6NSU1); CDP-diacylglycerol--glycerol-3-phosphate 3-phosphatidyltransferase, mitochondrial (Pgs1, Q8BHF7); CDP-diacylglycerol--glycerol-3-phosphate 3-phosphatidyltransferase, mitochondrial (Pgs1, Q8R4R7); Phosphatidylglycerophosphatase and protein-tyrosine phosphatase 1 (Ptpmt1, Q66GT5); Phosphatidylglycerophosphatase and protein-tyrosine phosphatase 1 (Ptpmt1, Q9D622); Glycerol-3-phosphate acyltransferase; Cardiolipin synthase

Genes in the diagram:
Gpam, Crls1

Metabolites:
Coenzyme A; Cytidine monophosphate; Cytidine triphosphate; Dihydroxyacetone phosphate; Glycerol 3-phosphate; Hydrogen Ion; Isododecanoyl-CoA; LysoPA(i-12:0/0:0); NAD; NADH; PG(16:0/16:0); Phosphate; Pyrophosphate; Tetradecanoyl-CoA ; Water

Reactions among these elements:
1. Dihydroxyacetone phosphate + NADH => Glycerol 3-phosphate + NAD; enzyme: Glycerol-3-phosphate dehydrogenase [NAD(+)], cytoplasmic (Gpd1)
2. Isododecanoyl-CoA + Glycerol 3-phosphate => Coenzyme A + LysoPA(i-12:0/0:0); enzyme: Glycerol-3-phosphate acyltransferase

References:
PMID 3027100, PMID 3755721, PMID 3015943, PMID 1721057, PMID 16682971, PMID 16141072